Path2Models BMID000000140903: D-Arginine and D-ornithine metabolism
Organism: Desulfotomaculum ruminis (strain ATCC 23193 / DSM 2154 / NCIB 8452 / DL)
3 reactions.
The model assigns no subsystems; reactions are grouped by the KEGG pathway of their KEGG reaction, so a group may be only a fragment of its pathway. Arrows are two-way because the pipeline did not curate directions.

- L-ornithinium(1+) ⇌ D-ornithinium(1+) in the intracellular. ornithine racemase (EC 5.1.1.10, 5.1.1.12, 5.1.1.9), no gene assigned.
- D-ornithinium(1+) ⇌ (2R,4S)-2,4-diazaniumylpentanoate in the intracellular. D-Ornithine 4,5-aminomutase (EC 5.4.3.5), no gene assigned.
- H(+) + NH4(+) + 2-amino-4-oxopentanoic acid zwitterion + NADPH ⇌ (2R,4S)-2,4-diazaniumylpentanoate + H2O + NADP(+) in the intracellular. D-threo-2,4-diaminopentanoate:NADP+ oxidoreductase(deaminating) (EC 1.2.1.12, 1.4.1.12), no gene assigned.